Porphyrin and chlorophyll metabolism in Lactobacillus jensenii
Subsystem of Lactobacillus jensenii SJ-7A-US (Tjmoutinho/Lactobacillus), a genome-scale metabolic model of Lactobacillus jensenii. It holds 17 reactions and 2 genes.
The model file names no subsystems; reactions are grouped by the subsystem or pathway that their identifiers have in BiGG, VMH, KEGG or MetaCyc, so a group may be only a fragment of its pathway.

- ATP + L-Glutamate + tRNA-Glu → PPi + AMP + H+ + L-Glutamyl-tRNA-Glu in the cytosol. L-Glutamate:tRNA(Glu) ligase (AMP-forming) (EC 6.1.1.17, 6.1.1.24), encoded by 575607_._3_._peg_._1006.
- 2 H+ + Cobalt-precorrin 8 ⇌ Cobyrinate in the cytosol. precorrin-8X methylmutase (EC 5.4.1.2, 5.4.99.60), encoded by 575607_._3_._peg_._328.
- 3 H+ + Precorrin 8 ⇌ Hydrogenobyrinate in the cytosol. Precorrin 8X 11,12-methylmutase (EC 5.4.1.2, 5.4.99.61), encoded by 575607_._3_._peg_._328.
- Nicotinate ribonucleotide + Dimethylbenzimidazole → H+ + Niacin + alpha-Ribazole 5'-phosphate in the cytosol. Nicotinate-nucleotide:dimethylbenzimidazole phospho-D-ribosyltransferase (EC 2.4.2.21), no gene assigned.
- H2O + alpha-Ribazole 5'-phosphate → Phosphate + alpha-Ribazole in the cytosol. alpha-ribazole 5-phosphate phosphatase (EC 3.1.3.73), no gene assigned.
- alpha-Ribazole + Adenosylcobinamide-GDP → H+ + GMP + Calomide in the cytosol. Adenosylcobalamin 5'-phosphate synthase (EC 2.7.8.26), no gene assigned.
- Heme + 2 H+ → Protoporphyrin + Fe2+ in the cytosol. protoheme ferro-lyase (protoporphyrin-forming) (EC 4.99.1.1), no gene assigned.
- 6 H2O + 2 Protoporphyrin → 3 O2 + 2 ProtoporphyrinogenIX in the cytosol. Protoporphyrinogen-IX:oxygen oxidoreductase (EC 1.3.3.4), no gene assigned.
- 2 H2O + 2 CO2 + ProtoporphyrinogenIX → O2 + 2 H+ + CoproporphyrinogenIII in the cytosol. Coproporphyrinogen:oxygen oxidoreductase(decarboxylating) (EC 1.3.3.3), no gene assigned.
- 4 CO2 + CoproporphyrinogenIII → 4 H+ + UroporphyrinogenIII in the cytosol. Uroporphyrinogen-III carboxy-lyase (EC 4.1.1.37), no gene assigned.
- 2 S-Adenosyl-L-methionine + UroporphyrinogenIII → 2 S-Adenosyl-homocysteine + H+ + Precorrin 2 in the cytosol. S-Adenosyl-L-methionine:uroporphyrin-III C-methyltransferase (EC 2.1.1.107), no gene assigned.
- NAD + Precorrin 2 → NADH + 2 H+ + Sirohydrochlorin in the cytosol. S-Adenosyl-L-methionine:uroporphyrin-III C-methyltransferase (EC 1.3.1.76), no gene assigned.
- Sirohydrochlorin + Fe2+ → 2 H+ + Siroheme in the cytosol. S-Adenosyl-L-methionine:uroporphyrin-III C-methyltransferase (EC 4.99.1.4), no gene assigned.
- 2 H2O + 4 fe3 → O2 + 4 H+ + 4 Fe2+ in the cytosol. Fe(II):oxygen oxidoreductase (EC 1.16.3.1), no gene assigned.
- ATP + H+ + Cobinamide → Triphosphate + Adenosyl cobinamide in the cytosol. ATP:cobinamide Cobeta-adenosyltransferase (EC 2.5.1.17), no gene assigned.
- ATP + Adenosyl cobinamide → ADP + H+ + Adenosyl cobinamide phosphate in the cytosol. Adenosyl cobinamide kinase (EC 2.7.1.156), no gene assigned.
- GTP + Adenosyl cobinamide phosphate → PPi + H+ + Adenosylcobinamide-GDP in the cytosol. Adenosyl cobinamide phosphate guanyltransferase (EC 2.7.7.62), no gene assigned.

Genes: 575607_._3_._peg_._1006, 575607_._3_._peg_._328